TBE6-bin-05 (celawson87/reverseEcology): Pyrimidine metabolism
Organism: an organism or community that the file does not name
30 reactions and 31 genes.
The model file names no subsystems; reactions are grouped by the subsystem or pathway that their identifiers have in BiGG, VMH, KEGG or MetaCyc, so a group may be only a fragment of its pathway.

1. ATP dCDP phosphotransferase, EC 2.7.4.6
   ATP + dCDP <-> ADP + dCTP  (cytosol)
   Genes: TBE6-bin-05_CDS_2555

2. dCTP aminohydrolase, EC 3.5.4.13
   H2O + H+ + dCTP -> NH3 + dUTP  (cytosol)
   Genes: TBE6-bin-05_CDS_2096

3. ATP dUDP phosphotransferase, EC 2.7.4.6
   ATP + dUDP <-> ADP + dUTP  (cytosol)
   Genes: TBE6-bin-05_CDS_2555

4. dUTP nucleotidohydrolase, EC 3.6.1.19, 3.6.1.23
   H2O + dUTP -> PPi + 2 H+ + dUMP  (cytosol)
   Genes: TBE6-bin-05_CDS_2949 or TBE6-bin-05_CDS_2799

5. ATP:deoxyuridine 5'-phosphotransferase, EC 2.7.1.21
   ATP + Deoxyuridine <-> ADP + H+ + dUMP  (cytosol)
   Genes: TBE6-bin-05_CDS_2344

6. dCTP aminohydrolase (dUMP-forming), EC 3.5.4.30
   2 H2O + dCTP <-> PPi + NH3 + H+ + dUMP  (cytosol)
   Genes: TBE6-bin-05_CDS_2186

7. ATP dUMP phosphotransferase, EC 2.7.4.4, 2.7.4.9
   ATP + H+ + dUMP <-> ADP + dUDP  (cytosol)
   Genes: TBE6-bin-05_CDS_2814

8. Cytosine aminohydrolase, EC 3.5.4.1
   H2O + H+ + Cytosine -> NH3 + Uracil  (cytosol)
   Genes: TBE6-bin-05_CDS_2412

9. uracil hydro lyase adding D ribose 5 phosphatepseudouridine 5 phosphate forming, EC 3.2.-.-, 4.2.1.70
   Uracil + ribose-5-phosphate -> H2O + Pseudouridine 5'-phosphate  (cytosol)
   Genes: (TBE6-bin-05_CDS_2605 and TBE6-bin-05_CDS_2515) or (TBE6-bin-05_CDS_2767 and TBE6-bin-05_CDS_708)

10. UMP diphosphate phospho alpha D ribosyltransferase, EC 2.4.2.9
   Uracil + PRPP -> PPi + H+ + UMP  (cytosol)
   Genes: (TBE6-bin-05_CDS_1687 or TBE6-bin-05_CDS_2822) and TBE6-bin-05_CDS_2822

11. ATP UMP phosphotransferase, EC 2.7.4.14, 2.7.4.22, 2.7.4.4
   ATP + H+ + UMP <-> ADP + UDP  (cytosol)
   Genes: TBE6-bin-05_CDS_2596 or TBE6-bin-05_CDS_2814

12. deoxyuridine:orthophosphate 2-deoxy-D-ribosyltransferase, EC 2.4.2.1, 2.4.2.23, 2.4.2.3
   Phosphate + Deoxyuridine <-> Uracil + deoxyribose-1-phosphate  (cytosol)
   Genes: TBE6-bin-05_CDS_2179

13. thymidine phosphate deoxy alpha D ribosyltransferase, EC 2.4.2.2, 2.4.2.4
   Phosphate + Thymidine <-> Thymine + deoxyribose-1-phosphate  (cytosol)
   Genes: TBE6-bin-05_CDS_2185

14. Orotidine 5 phosphate diphosphate phospho alpha D ribosyl transferase, EC 2.4.2.10
   PRPP + Orotate -> PPi + H+ + Orotidylic acid  (cytosol)
   Genes: TBE6-bin-05_CDS_1650 or TBE6-bin-05_CDS_1717

15. orotidine 5 phosphate carboxy lyase UMP forming, EC 4.1.1.23
   H+ + Orotidylic acid -> CO2 + UMP  (cytosol)
   Genes: TBE6-bin-05_CDS_2815

16. (S)-Dihydroorotate amidohydrolase, EC 3.5.2.3
   H2O + S-Dihydroorotate <-> H+ + N-Carbamoyl-L-aspartate  (cytosol)
   Genes: TBE6-bin-05_CDS_2820

17. 5-Methylcytosine aminohydrolase, EC 3.5.4.1
   H2O + H+ + 5-Methylcytosine -> NH3 + Thymine  (cytosol)
   Genes: TBE6-bin-05_CDS_2412

18. hydrogen carbonate L glutamine amido ligase ADP forming carbamate phosphorylating, EC 6.3.5.5
   H2O + 2 ATP + L-Glutamine + H2CO3 -> 2 ADP + Phosphate + L-Glutamate + 2 H+ + Carbamoylphosphate  (cytosol)
   Genes: TBE6-bin-05_CDS_2819 and TBE6-bin-05_CDS_2818

19. Carbamoyl-phosphate:L-aspartate carbamoyltransferase, EC 2.1.3.2
   L-Aspartate + Carbamoylphosphate -> Phosphate + H+ + N-Carbamoyl-L-aspartate  (cytosol)
   Genes: TBE6-bin-05_CDS_2821

20. ATP:thymidine 5'-phosphotransferase, EC 2.7.1.21
   ATP + Thymidine <-> ADP + H+ + dTMP  (cytosol)
   Genes: TBE6-bin-05_CDS_2344

21. ATP:dTMP phosphotransferase, EC 2.7.4.12, 2.7.4.13, 2.7.4.9
   ATP + H+ + dTMP <-> ADP + dTDP  (cytosol)
   Genes: TBE6-bin-05_CDS_1654

22. ATP dTDP phosphotransferase, EC 2.7.4.6
   ATP + dTDP <-> ADP + TTP  (cytosol)
   Genes: TBE6-bin-05_CDS_2555

23. Deoxycytidine aminohydrolase, EC 3.5.4.14, 3.5.4.5
   H2O + H+ + Deoxycytidine -> NH3 + Deoxyuridine  (cytosol)
   Genes: TBE6-bin-05_CDS_2186 or TBE6-bin-05_CDS_1843

24. Cytidine aminohydrolase, EC 3.5.4.5
   H2O + H+ + Cytidine -> NH3 + Uridine  (cytosol)
   Genes: TBE6-bin-05_CDS_2186 or TBE6-bin-05_CDS_1843

25. ATP CDP phosphotransferase, EC 2.7.4.6
   ATP + CDP <-> ADP + CTP  (cytosol)
   Genes: TBE6-bin-05_CDS_2555

26. UTP:ammonia ligase(ADP-forming), EC 6.3.4.2
   ATP + NH3 + UTP <-> ADP + Phosphate + CTP + 2 H+  (cytosol)
   Genes: TBE6-bin-05_CDS_2761 or TBE6-bin-05_CDS_3136

27. CTP aminohydrolase, EC 3.5.4.13
   H2O + CTP + H+ -> NH3 + UTP  (cytosol)
   Genes: TBE6-bin-05_CDS_2096

28. UTP L glutamine amido ligase ADP forming, EC 6.3.4.2
   H2O + ATP + L-Glutamine + UTP -> ADP + Phosphate + L-Glutamate + CTP + 2 H+  (cytosol)
   Genes: TBE6-bin-05_CDS_2761 or TBE6-bin-05_CDS_3136

29. ATP UDP phosphotransferase, EC 2.7.4.6
   ATP + UDP <-> ADP + UTP  (cytosol)
   Genes: TBE6-bin-05_CDS_2555

30. NADPH oxidized thioredoxin oxidoreductase, EC 1.6.4.5, 1.8.1.9
   NADPH + H+ + trdox <-> NADP + trdrd  (cytosol)
   Genes: TBE6-bin-05_CDS_2114 or TBE6-bin-05_CDS_1980 or TBE6-bin-05_CDS_1626